alpha_day_rs (Subasree514/Flux_Simulations): phosphatidylcholine biosynthesis II
Organism: an organism or community that the file does not name
3 reactions.

- CTP + PHOSPHORYL-CHOLINE + H+ <-> CDP-CHOLINE + PPi in the mitochondrion. 2.7.7.15-RXN_m, no gene assigned.
- CDP-CHOLINE [mitochondrion] + 1,2-Diacyl-sn-glycerol [endoplasmic reticulum] -> CMP [mitochondrion] + PHOSPHATIDYL-CHOLINE [endoplasmic reticulum] + H+ [mitochondrion]. RXN-5781:Diacylglycerol cholinephosphotransferase (EC 2.7.8.2), no gene assigned.
- N-dimethylethanolamine phosphate + S-ADENOSYLMETHIONINE -> ADENOSYL-HOMO-CYS + PHOSPHORYL-CHOLINE + H+ in the cytoplasm. RXN-5643:NIL (EC 2.1.1.103), no gene assigned.